Path2Models BMID000000141441: Pyruvate metabolism
Organism: Lactobacillus plantarum (strain ST-III)
29 reactions and 45 genes.
The model assigns no subsystems; reactions are grouped by the KEGG pathway of their KEGG reaction, so a group may be only a fragment of its pathway. Arrows are two-way because the pipeline did not curate directions.

- H(+) + malonyl-CoA(5-) + ADP + phosphate <=> acetyl-CoA(4-) + ATP + bicarbonate in the intracellular. Acetyl-CoA:carbon-dioxide ligase (ADP-forming) (EC 6.4.1.2), encoded by LPST_C0305 or LPST_C0492 or LPST_C0493 or LPST_C0494 or LPST_C0495 or LPST_C1333 or LPST_C1335 or LPST_C1336 or LPST_C1337.
- pyruvate + ATP + bicarbonate <=> H(+) + oxaloacetate + ADP + phosphate in the intracellular. Pyruvate:carbon-dioxide ligase (ADP-forming) (EC 6.4.1.1), encoded by LPST_C1765.
- CO(2) + ADP + phosphoenolpyruvate <=> ATP + oxaloacetate in the intracellular. ATP:oxaloacetate carboxy-lyase (transphosphorylating;phosphoenolpyruvate-forming) (EC 4.1.1.49), encoded by LPST_C2797.
- pyruvate + (S)-malate <=> (S)-lactate + oxaloacetate in the intracellular. (S)-Lactate:oxaloacetate oxidoreductase (EC 1.1.99.7), encoded by LPST_C0295 or LPST_C0446 or LPST_C0882 or LPST_C1010 or LPST_C1952.
- H(+) + NADH(2-) + pyruvate <=> (S)-lactate + NAD(+) in the intracellular. (S)-Lactate:NAD+ oxidoreductase (EC 1.1.1.27), encoded by LPST_C0295 or LPST_C0446 or LPST_C0882 or LPST_C1010 or LPST_C1952.
- 2 H(+) + pyruvate + 2 ferrocytochrome c <=> (S)-lactate + 2 ferricytochrome c in the intracellular. (S)-Lactate:ferricytochrome-c 2-oxidoreductase (EC 1.1.2.3), encoded by LPST_C0295 or LPST_C0446 or LPST_C0882 or LPST_C1010 or LPST_C1952.
- H(+) + NADH(2-) + Enzyme N6-(lipoyl)lysine <=> dihydrolipoylprotein + NAD(+) in the intracellular. enzyme N6-(dihydrolipoyl)lysine:NAD+ oxidoreductase (EC 1.8.1.4), encoded by LPST_C1775 or LPST_C1776 or LPST_C1777 or LPST_C1778.
- dihydrolipoylprotein + acetyl-CoA(4-) <=> CoA + [Dihydrolipoyllysine-residue acetyltransferase] S-acetyldihydrolipoyllysine in the intracellular. acetyl-CoA:enzyme N6-(dihydrolipoyl)lysine S-acetyltransferase (EC 2.3.1.12), encoded by LPST_C1776 or LPST_C1775 or LPST_C1777 or LPST_C1778.
- H(+) + [Dihydrolipoyllysine-residue acetyltransferase] S-acetyldihydrolipoyllysine + Thiamine diphosphate <=> 2-Hydroxyethyl-ThPP + Enzyme N6-(lipoyl)lysine in the intracellular. R03270 (EC 1.2.4.1), encoded by LPST_C1777 or LPST_C1778 or LPST_C1775 or LPST_C1776.
- H(+) + H(+) + pyruvate + Thiamine diphosphate <=> CO(2) + 2-Hydroxyethyl-ThPP in the intracellular. pyruvate:thiamin diphosphate acetaldehydetransferase (decarboxylating) (EC 1.2.4.1, 2.2.1.6, 4.1.1.1), encoded by LPST_C1777 or LPST_C1778 or LPST_C0807 or LPST_C1775 or LPST_C1776.
- NAD(+) + (S)-malate <=> NADH(2-) + CO(2) + pyruvate in the intracellular. (S)-malate:NAD+ oxidoreductase (decarboxylating) (EC 1.1.1.38, 1.1.1.39, 1.1.1.40, 4.1.1.3), encoded by LPST_C0885 or LPST_C0897.
- H(+) + pyruvate + dioxygen + phosphate <=> CO(2) + hydrogen peroxide + acetyl phosphate(2-) in the intracellular. Pyruvate:oxygen 2-oxidoreductase (phosphorylating) (EC 1.2.3.3), encoded by LPST_C0666 or LPST_C0667 or LPST_C2161 or LPST_C2931 or LPST_C2933.
- CoA + acetyl phosphate(2-) <=> acetyl-CoA(4-) + phosphate in the intracellular. acetyl-CoA:phosphate acetyltransferase (EC 2.3.1.8), encoded by LPST_C0630.
- H(+) + NADH(2-) + acetyl-CoA(4-) <=> CoA + acetaldehyde + NAD(+) in the intracellular. acetaldehyde:NAD+ oxidoreductase (CoA-acetylating) (EC 1.2.1.10), encoded by LPST_C2992.
- H(+) + NADH(2-) + pyruvate <=> (R)-lactate + NAD(+) in the intracellular. (R)-Lactate:NAD+ oxidoreductase (EC 1.1.1.28), encoded by LPST_C0684 or LPST_C1647.
- CoA + pyruvate <=> acetyl-CoA(4-) + formate in the intracellular. Acetyl-CoA:formate C-acetyltransferase (EC 1.97.1.4, 2.3.1.54), encoded by LPST_C2137 or LPST_C2728 or LPST_C1775 or LPST_C1776 or LPST_C1777 or LPST_C1778.
- H(+) + CO(2) + reduced ferredoxin + acetyl-CoA(4-) <=> CoA + oxidized ferredoxin + pyruvate in the intracellular. pyruvate:ferredoxin 2-oxidoreductase (CoA-acetylating) (EC 1.2.7.-, 1.2.7.1), encoded by LPST_C1775 or LPST_C1776 or LPST_C1777 or LPST_C1778 or LPST_C2137 or LPST_C2728.
- pyruvate + ATP <=> H(+) + ADP + phosphoenolpyruvate in the intracellular. ATP:pyruvate 2-O-phosphotransferase (EC 2.7.1.40), encoded by LPST_C1523 or LPST_C0196 or LPST_C1535.
- H2O + pyruvate + ATP <=> 2 H(+) + AMP + phosphoenolpyruvate + phosphate in the intracellular. ATP:pyruvate,water phosphotransferase (EC 2.7.9.2), encoded by LPST_C1535 or LPST_C1523.
- pyruvate + ribonucleoside triphosphate <=> ribonucleoside diphosphate + phosphoenolpyruvate in the intracellular. NTP:pyruvate O2-phosphotransferase (EC 2.7.1.40), encoded by LPST_C1523 or LPST_C1535.
- H(+) + oxaloacetate + phosphate <=> CO(2) + H2O + phosphoenolpyruvate in the intracellular. phosphate:oxaloacetate carboxy-lyase (adding phosphate;phosphoenolpyruvate-forming) (EC 4.1.1.31), encoded by LPST_C2797.
- H(+) + oxaloacetate + GTP <=> CO(2) + GDP(2-) + phosphoenolpyruvate in the intracellular. GTP:oxaloacetate carboxy-lyase (adding GTP;phosphoenolpyruvate-forming) (EC 4.1.1.32), encoded by LPST_C2797.
- H(+) + CO(2) + phosphoenolpyruvate + IDP <=> ITP(3-) + oxaloacetate in the intracellular. ITP:oxaloacetate carboxy-lyase (adding ITP; phosphoenolpyruvate-forming) (EC 4.1.1.32, 4.1.1.49), encoded by LPST_C2797.
- H(+) + oxaloacetate <=> CO(2) + pyruvate in the intracellular. oxaloacetate carboxy-lyase (pyruvate-forming) (EC 1.1.1.38, 1.1.1.40, 4.1.1.-, 4.1.1.3), encoded by LPST_C1765.
- acetyl phosphate(2-) + ADP <=> acetate + ATP in the intracellular. ATP:acetate phosphotransferase (EC 2.7.2.1, 2.7.2.15), encoded by LPST_C0172 or LPST_C0255 or LPST_C1858.
- H2O + acetyl phosphate(2-) <=> H(+) + acetate + phosphate in the intracellular. Acetyl phosphate phosphohydrolase (EC 3.6.1.7), encoded by LPST_C1225.
- acetyl phosphate(2-) + phosphate <=> diphosphate(3-) + acetate in the intracellular. diphosphate:acetate phosphotransferase (EC 2.7.2.12), encoded by LPST_C0172 or LPST_C0255 or LPST_C1858.
- succinate(2-) + Ubiquinone <=> Ubiquinol + fumarate(2-) in the intracellular. Succinate:ubiquinone oxidoreductase (EC 1.3.5.1), encoded by LPST_C0892 or LPST_C2575 or LPST_C2861.
- H2O + fumarate(2-) <=> (S)-malate in the intracellular. (S)-malate hydro-lyase (fumarate-forming) (EC 4.2.1.2), encoded by LPST_C0891.

Genes: LPST_C1777, LPST_C1778, LPST_C0807, LPST_C1775, LPST_C1776, LPST_C0295, LPST_C0446, LPST_C0882, LPST_C1010, LPST_C1952, LPST_C1523, LPST_C0196, LPST_C1535, LPST_C2797, LPST_C0891, LPST_C1765, LPST_C2992, LPST_C0630, LPST_C0172, LPST_C0255, LPST_C1858, LPST_C0684, LPST_C1647, LPST_C0885, LPST_C0897, LPST_C2137, LPST_C2728, LPST_C0666, LPST_C0667, LPST_C2161, LPST_C2931, LPST_C2933, LPST_C0305, LPST_C0492, LPST_C0493, LPST_C0494, LPST_C0495, LPST_C1333, LPST_C1335, LPST_C1336, LPST_C1337, LPST_C1225, LPST_C0892, LPST_C2575, LPST_C2861